Microbial metabolism in diverse environments - Acinetobacter tibetensis (part 1 of 2)
KEGG pathway atz01120
Organism: Acinetobacter tibetensis (Prokaryotes > Bacteria > other Gammaproteobacteria > Acinetobacter)
Derived from the reference map by orthology, which does not show that the pathway is active here.
Class: Pathway map

Benzoate degradation, benzoate => catechol / methylbenzoate => methylcatechol (module M00551, complete in this genome)
1) Benzoate <=> (1R,6S)-1,6-Dihydroxycyclohexa-2,4-diene-1-carboxylate. Benzoate + NADH + H+ + Oxygen <=> (1R,6S)-1,6-Dihydroxycyclohexa-2,4-diene-1-carboxylate + NAD+ (R05621, EC 1.14.12.10). Catalysed by benzoate/toluate 1,2-dioxygenase subunit alpha: benA (M5E07_08980); benzoate/toluate 1,2-dioxygenase subunit beta: benB (M5E07_08985); benzoate/toluate 1,2-dioxygenase reductase component: benC (M5E07_08990).
2) (1R,6S)-1,6-Dihydroxycyclohexa-2,4-diene-1-carboxylate <=> Catechol. (1R,6S)-1,6-Dihydroxycyclohexa-2,4-diene-1-carboxylate + NAD+ <=> Catechol + NADH + CO2 + H+ (R00813, EC 1.3.1.25). Catalysed by dihydroxycyclohexadiene carboxylate dehydrogenase: benD (M5E07_08995).
3) New starting compound: Toluate <=> cis-1,2-Dihydroxy-4-methylcyclohexa-3,5-diene-1-carboxylate. Toluate + Oxygen + NADH + H+ <=> cis-1,2-Dihydroxy-4-methylcyclohexa-3,5-diene-1-carboxylate + NAD+ (R05290, EC 1.14.12.-). Catalysed by benzoate/toluate 1,2-dioxygenase subunit alpha: benA; benzoate/toluate 1,2-dioxygenase subunit beta: benB; benzoate/toluate 1,2-dioxygenase reductase component: benC.
4) cis-1,2-Dihydroxy-4-methylcyclohexa-3,5-diene-1-carboxylate <=> 4-Methylcatechol. cis-1,2-Dihydroxy-4-methylcyclohexa-3,5-diene-1-carboxylate + NAD+ <=> 4-Methylcatechol + CO2 + NADH + H+ (R05292, EC 1.3.1.67). Catalysed by dihydroxycyclohexadiene carboxylate dehydrogenase: benD.
5) New starting compound: o-Toluate <=> 1,2-Dihydroxy-6-methylcyclohexa-3,5-dienecarboxylate. o-Toluate + Oxygen + NADH + H+ <=> 1,2-Dihydroxy-6-methylcyclohexa-3,5-dienecarboxylate + NAD+ (R05428, EC 1.14.12.-). Catalysed by benzoate/toluate 1,2-dioxygenase subunit alpha: benA; benzoate/toluate 1,2-dioxygenase subunit beta: benB; benzoate/toluate 1,2-dioxygenase reductase component: benC.
6) 1,2-Dihydroxy-6-methylcyclohexa-3,5-dienecarboxylate <=> 2,3-Dihydroxytoluene. 1,2-Dihydroxy-6-methylcyclohexa-3,5-dienecarboxylate + NAD+ <=> 2,3-Dihydroxytoluene + NADH + CO2 + H+ (R05314, EC 1.3.1.68). Catalysed by dihydroxycyclohexadiene carboxylate dehydrogenase: benD.
7) New starting compound: m-Methylbenzoate <=> 1,6-Dihydroxy-5-methylcyclohexa-2,4-dienecarboxylate. m-Methylbenzoate + NADH + Oxygen + H+ <=> 1,6-Dihydroxy-5-methylcyclohexa-2,4-dienecarboxylate + NAD+ (R05665, EC 1.14.12.-). Catalysed by benzoate/toluate 1,2-dioxygenase subunit alpha: benA; benzoate/toluate 1,2-dioxygenase subunit beta: benB; benzoate/toluate 1,2-dioxygenase reductase component: benC.
8) 1,6-Dihydroxy-5-methylcyclohexa-2,4-dienecarboxylate <=> 2,3-Dihydroxytoluene. 1,6-Dihydroxy-5-methylcyclohexa-2,4-dienecarboxylate + NAD+ <=> 2,3-Dihydroxytoluene + CO2 + NADH + H+ (R05309, EC 1.3.1.-). Catalysed by dihydroxycyclohexadiene carboxylate dehydrogenase: benD.

Methylcitrate cycle (module M00982, complete in this genome)
1) Oxaloacetate + Propanoyl-CoA <=> 2-Methylcitrate. 2-Methylcitrate + CoA <=> Propanoyl-CoA + Oxaloacetate + H2O (R00931, EC 2.3.3.5). Catalysed by 2-methylcitrate synthase: prpC (M5E07_11565).
2) 2-Methylcitrate <=> 2-Methyl-trans-aconitate. 2-Methylcitrate <=> 2-Methyl-trans-aconitate + H2O (R11263, EC 4.2.1.117). Catalysed by 2-methylcitrate dehydratase (2-methyl-trans-aconitate forming): acnD (M5E07_11560).
3) 2-Methyl-trans-aconitate <=> (Z)-But-2-ene-1,2,3-tricarboxylate (R11264, EC 5.3.3.-). Catalysed by 2-methylaconitate isomerase: prpF (M5E07_12280).
4) (Z)-But-2-ene-1,2,3-tricarboxylate <=> (2S,3R)-3-Hydroxybutane-1,2,3-tricarboxylate. (2S,3R)-3-Hydroxybutane-1,2,3-tricarboxylate <=> (Z)-But-2-ene-1,2,3-tricarboxylate + H2O (R04425, EC 4.2.1.99). Catalysed by aconitate hydratase 2 / 2-methylisocitrate dehydratase: M5E07_07205; aconitate hydratase A / 2-methylisocitrate dehydratase: acnA (M5E07_02585).
5) (2S,3R)-3-Hydroxybutane-1,2,3-tricarboxylate <=> Succinate. (2S,3R)-3-Hydroxybutane-1,2,3-tricarboxylate <=> Pyruvate + Succinate (R00409, EC 4.1.3.30). Catalysed by isocitrate/methylisocitrate lyase: M5E07_05045; methylisocitrate lyase: prpB (M5E07_11570).
6) Succinate <=> Fumarate. Quinone + Succinate <=> Hydroquinone + Fumarate (R02164, EC 1.3.5.1). Catalysed by succinate dehydrogenase flavoprotein subunit: M5E07_11820; succinate dehydrogenase iron-sulfur subunit: M5E07_11815; succinate dehydrogenase cytochrome b subunit: sdhC (M5E07_11830); succinate dehydrogenase membrane anchor subunit: sdhD (M5E07_11825).
7) Fumarate <=> (S)-Malate. (S)-Malate <=> Fumarate + H2O (R01082, EC 4.2.1.2). Catalysed by fumarate hydratase, class I: M5E07_13695; fumarate hydratase, class II: fumC (M5E07_07795).
8) (S)-Malate <=> Oxaloacetate. (S)-Malate + NAD+ <=> Oxaloacetate + NADH + H+ (R00342, EC 1.1.1.37). Catalysed by malate dehydrogenase: M5E07_02070. Alternatively: (S)-Malate + Quinone <=> Oxaloacetate + Hydroquinone (R00361, EC 1.1.5.4). Catalysed by malate dehydrogenase (quinone): mqo (M5E07_10275).

Pentose phosphate pathway, non-oxidative phase, fructose-6P => ribose-5P (module M00007, complete in this genome)
1) D-Fructose 6-phosphate + D-Glyceraldehyde 3-phosphate <=> D-Erythrose 4-phosphate + D-Xylulose 5-phosphate (R01067, EC 2.2.1.1). Catalysed by transketolase: tkt (M5E07_09850).
2) D-Erythrose 4-phosphate + D-Fructose 6-phosphate <=> Sedoheptulose 7-phosphate + D-Glyceraldehyde 3-phosphate. Sedoheptulose 7-phosphate + D-Glyceraldehyde 3-phosphate <=> D-Erythrose 4-phosphate + D-Fructose 6-phosphate (R08575, EC 2.2.1.2). Catalysed by transaldolase: tal (M5E07_07290).
3) Sedoheptulose 7-phosphate + D-Glyceraldehyde 3-phosphate <=> D-Ribose 5-phosphate + D-Xylulose 5-phosphate (R01641, EC 2.2.1.1). Catalysed by transketolase: tkt.
4) D-Xylulose 5-phosphate <=> D-Ribulose 5-phosphate. D-Ribulose 5-phosphate <=> D-Xylulose 5-phosphate (R01529, EC 5.1.3.1). Catalysed by ribulose-phosphate 3-epimerase: rpe (M5E07_03195), rpe (M5E07_08350).
5) D-Ribulose 5-phosphate <=> D-Ribose 5-phosphate. D-Ribose 5-phosphate <=> D-Ribulose 5-phosphate (R01056, EC 5.3.1.6). Catalysed by ribose 5-phosphate isomerase A: rpiA (M5E07_08710).

Catechol ortho-cleavage, catechol => 3-oxoadipate (module M00568, complete in this genome)
1) Catechol <=> cis,cis-Muconate. Catechol + Oxygen <=> cis,cis-Muconate (R00817, EC 1.13.11.1). Catalysed by catechol 1,2-dioxygenase: catA (M5E07_06730), catA (M5E07_08975).
2) cis,cis-Muconate <=> (S)-5-Oxo-2,5-dihydrofuran-2-acetate (R06989, EC 5.5.1.1). Catalysed by muconate cycloisomerase: M5E07_06740, M5E07_08965.
3) (S)-5-Oxo-2,5-dihydrofuran-2-acetate <=> 2-Oxo-2,3-dihydrofuran-5-acetate (R06990, EC 5.3.3.4). Catalysed by muconolactone D-isomerase: catC (M5E07_06735), catC (M5E07_08970).
4) 2-Oxo-2,3-dihydrofuran-5-acetate <=> 3-Oxoadipate. 2-Oxo-2,3-dihydrofuran-5-acetate + H2O <=> 3-Oxoadipate (R02991, EC 3.1.1.24). Catalysed by 3-oxoadipate enol-lactonase: pcaD (M5E07_06710), pcaD (M5E07_09020), pcaD (M5E07_10120).

Anthranilate degradation, anthranilate => catechol (module M00637, complete in this genome)
1) Anthranilate <=> Catechol. Anthranilate + Oxygen + NADH + H+ <=> Catechol + Ammonia + CO2 + NAD+ (R00823, EC 1.14.12.1). Catalysed by anthranilate 1,2-dioxygenase (deaminating, decarboxylating) large subunit: antA (M5E07_06820); anthranilate 1,2-dioxygenase (deaminating, decarboxylating) small subunit: antB (M5E07_06815); anthranilate 1,2-dioxygenase reductase component: antC (M5E07_06810). Alternatively: Anthranilate + Oxygen + NADPH + H+ <=> Catechol + Ammonia + CO2 + NADP+ (R00825, EC 1.14.12.1). Catalysed by anthranilate 1,2-dioxygenase (deaminating, decarboxylating) large subunit: antA; anthranilate 1,2-dioxygenase (deaminating, decarboxylating) small subunit: antB; anthranilate 1,2-dioxygenase reductase component: antC.

Phosphate acetyltransferase-acetate kinase pathway, acetyl-CoA => acetate (module M00579, complete in this genome)
1) Acetyl-CoA <=> Acetyl phosphate. Acetyl-CoA + Orthophosphate <=> CoA + Acetyl phosphate (R00230, EC 2.3.1.8). Catalysed by phosphate acetyltransferase: pta (M5E07_13675).
2) Acetyl phosphate <=> Acetate. ATP + Acetate <=> ADP + Acetyl phosphate (R00315, EC 2.7.2.1). Catalysed by acetate kinase: M5E07_13670.

Reductive pentose phosphate cycle (Calvin cycle) (module M00165, partly present)
1) CO2 + D-Ribulose 1,5-bisphosphate <=> 3-Phospho-D-glycerate. Reaction R00024. No gene is listed for this step.
2) 3-Phospho-D-glycerate <=> 3-Phospho-D-glyceroyl phosphate. ATP + 3-Phospho-D-glycerate <=> ADP + 3-Phospho-D-glyceroyl phosphate (R01512, EC 2.7.2.3). Catalysed by phosphoglycerate kinase: M5E07_07395.
3) 3-Phospho-D-glyceroyl phosphate <=> D-Glyceraldehyde 3-phosphate. D-Glyceraldehyde 3-phosphate + Orthophosphate + NAD+ <=> 3-Phospho-D-glyceroyl phosphate + NADH + H+ (R01061, EC 1.2.1.12). Catalysed by glyceraldehyde 3-phosphate dehydrogenase (phosphorylating): M5E07_05390, M5E07_06145.
4) D-Glyceraldehyde 3-phosphate <=> Glycerone phosphate (R01015, EC 5.3.1.1). Catalysed by triosephosphate isomerase (TIM): tpiA (M5E07_14610).
5) D-Glyceraldehyde 3-phosphate + Glycerone phosphate <=> D-Fructose 1,6-bisphosphate. D-Fructose 1,6-bisphosphate <=> Glycerone phosphate + D-Glyceraldehyde 3-phosphate (R01068, EC 4.1.2.13). Catalysed by fructose-bisphosphate aldolase, class II: fba (M5E07_07405).
6) D-Fructose 1,6-bisphosphate <=> D-Fructose 6-phosphate. D-Fructose 1,6-bisphosphate + H2O <=> D-Fructose 6-phosphate + Orthophosphate (R00762, EC 3.1.3.11). Catalysed by fructose-1,6-bisphosphatase I: M5E07_11165.
7) D-Fructose 6-phosphate + D-Glyceraldehyde 3-phosphate <=> D-Erythrose 4-phosphate + D-Xylulose 5-phosphate. Reaction R01067 (tkt), as in step 1 of module M00007.
8) D-Erythrose 4-phosphate + Glycerone phosphate <=> Sedoheptulose 1,7-bisphosphate. Sedoheptulose 1,7-bisphosphate <=> Glycerone phosphate + D-Erythrose 4-phosphate (R01829, EC 4.1.2.13). Catalysed by fructose-bisphosphate aldolase, class II: fba.
9) From the product of step 7: D-Erythrose 4-phosphate + D-Fructose 6-phosphate <=> Sedoheptulose 7-phosphate + D-Glyceraldehyde 3-phosphate. Reaction R08575 (tal), as in step 2 of module M00007.
10) From the product of step 8: Sedoheptulose 1,7-bisphosphate <=> Sedoheptulose 7-phosphate. Reaction R01845. No gene is listed for this step.
11) Sedoheptulose 7-phosphate + D-Glyceraldehyde 3-phosphate <=> D-Ribose 5-phosphate + D-Xylulose 5-phosphate. Reaction R01641 (tkt), as in step 3 of module M00007.
12) D-Ribose 5-phosphate <=> D-Ribulose 5-phosphate. Reaction R01056 (rpiA), as in step 5 of module M00007.
13) From the product of step 11: D-Xylulose 5-phosphate <=> D-Ribulose 5-phosphate. Reaction R01529 (rpe), as in step 4 of module M00007.
14) D-Ribulose 5-phosphate <=> D-Ribulose 1,5-bisphosphate. Reaction R01523. No gene is listed for this step.

Reductive citrate cycle (Arnon-Buchanan cycle) (module M00173, partly present)
1) Acetyl-CoA <=> Pyruvate. Reaction R01196 or R10866. No gene is listed for this step.
2) Pyruvate <=> Phosphoenolpyruvate. ATP + Pyruvate + H2O <=> AMP + Phosphoenolpyruvate + Orthophosphate (R00199, EC 2.7.9.2). Catalysed by pyruvate, water dikinase: ppsA (M5E07_07035).
3) Phosphoenolpyruvate <=> Oxaloacetate. Orthophosphate + Oxaloacetate <=> H2O + Phosphoenolpyruvate + CO2 (R00345, EC 4.1.1.31). Catalysed by phosphoenolpyruvate carboxylase: ppc (M5E07_00115).
4) Oxaloacetate <=> (S)-Malate. Reaction R00342 (M5E07_02070), as in step 8 of module M00982.
5) (S)-Malate <=> Fumarate. Reaction R01082 (M5E07_13695, fumC), as in step 7 of module M00982.
6) Fumarate <=> Succinate. Reaction R02164 (M5E07_11820, M5E07_11815, sdhC, sdhD), as in step 6 of module M00982.
7) Succinate <=> Succinyl-CoA. ATP + Succinate + CoA <=> ADP + Orthophosphate + Succinyl-CoA (R00405, EC 6.2.1.5). Catalysed by succinyl-CoA synthetase alpha subunit: sucD (M5E07_11790); succinyl-CoA synthetase beta subunit: sucC (M5E07_11795).
8) Succinyl-CoA <=> 2-Oxoglutarate. Reaction R01197. No gene is listed for this step.
9) 2-Oxoglutarate <=> Isocitrate. Isocitrate + NADP+ <=> 2-Oxoglutarate + CO2 + NADPH + H+ (R00267, EC 1.1.1.42). Catalysed by isocitrate dehydrogenase: M5E07_10580.
10) Isocitrate <=> cis-Aconitate. Isocitrate <=> cis-Aconitate + H2O (R01900, EC 4.2.1.3). Catalysed by aconitate hydratase 2 / 2-methylisocitrate dehydratase: M5E07_07205; aconitate hydratase A / 2-methylisocitrate dehydratase: acnA.
11) cis-Aconitate <=> Citrate. Citrate <=> cis-Aconitate + H2O (R01325, EC 4.2.1.3). Catalysed by aconitate hydratase 2 / 2-methylisocitrate dehydratase: M5E07_07205; aconitate hydratase A / 2-methylisocitrate dehydratase: acnA.
12) Citrate <=> (3S)-Citryl-CoA. Reaction R01322. No gene is listed for this step.
13) (3S)-Citryl-CoA <=> Oxaloacetate + Acetyl-CoA. Reaction R00354. No gene is listed for this step.

Phenylacetate degradation, phenylaxetate => acetyl-CoA/succinyl-CoA (module M00878, partly present)
1) Phenylacetic acid <=> Phenylacetyl-CoA. ATP + Phenylacetic acid + CoA <=> AMP + Diphosphate + Phenylacetyl-CoA (R02539, EC 6.2.1.30). Catalysed by phenylacetate-CoA ligase: paaF (M5E07_03800).
2) Phenylacetyl-CoA <=> 2-(1,2-Epoxy-1,2-dihydrophenyl)acetyl-CoA. Phenylacetyl-CoA + Oxygen + NADPH + H+ <=> 2-(1,2-Epoxy-1,2-dihydrophenyl)acetyl-CoA + H2O + NADP+ (R09838, EC 1.14.13.149). Catalysed by ring-1,2-phenylacetyl-CoA epoxidase subunit PaaA: paaA (M5E07_03755); ring-1,2-phenylacetyl-CoA epoxidase subunit PaaB: paaB (M5E07_03760); ring-1,2-phenylacetyl-CoA epoxidase subunit PaaC: paaC (M5E07_03765); ring-1,2-phenylacetyl-CoA epoxidase subunit PaaD: paaJ (M5E07_03770); ring-1,2-phenylacetyl-CoA epoxidase subunit PaaE: paaK (M5E07_03775).
3) 2-(1,2-Epoxy-1,2-dihydrophenyl)acetyl-CoA <=> 2-Oxepin-2(3H)-ylideneacetyl-CoA (R09837, EC 5.3.3.18). Catalysed by 2-(1,2-epoxy-1,2-dihydrophenyl)acetyl-CoA isomerase: paaG (M5E07_03785).
4) 2-Oxepin-2(3H)-ylideneacetyl-CoA <=> 3-Oxo-5,6-dehydrosuberyl-CoA semialdehyde. 2-Oxepin-2(3H)-ylideneacetyl-CoA + H2O <=> 3-Oxo-5,6-dehydrosuberyl-CoA semialdehyde (R09836, EC 3.3.2.12). Catalysed by oxepin-CoA hydrolase / 3-oxo-5,6-dehydrosuberyl-CoA semialdehyde dehydrogenase: paaZ (M5E07_03750).
5) 3-Oxo-5,6-dehydrosuberyl-CoA semialdehyde <=> 3-Oxo-5,6-dehydrosuberyl-CoA. 3-Oxo-5,6-dehydrosuberyl-CoA semialdehyde + NADP+ + H2O <=> 3-Oxo-5,6-dehydrosuberyl-CoA + NADPH + H+ (R09820, EC 1.2.1.91). Catalysed by oxepin-CoA hydrolase / 3-oxo-5,6-dehydrosuberyl-CoA semialdehyde dehydrogenase: paaZ.
6) 3-Oxo-5,6-dehydrosuberyl-CoA <=> 5-Carboxy-2-pentenoyl-CoA. 3-Oxo-5,6-dehydrosuberyl-CoA + CoA <=> 5-Carboxy-2-pentenoyl-CoA + Acetyl-CoA (R09839, EC 2.3.1.223). Catalysed by 2-(1,2-epoxy-1,2-dihydrophenyl)acetyl-CoA isomerase: paaG.
7) 5-Carboxy-2-pentenoyl-CoA <=> (3S)-3-Hydroxyadipyl-CoA. 5-Carboxy-2-pentenoyl-CoA + H2O <=> (3S)-3-Hydroxyadipyl-CoA (R06942, EC 4.2.1.17). Catalysed by enoyl-CoA hydratase: M5E07_00910, M5E07_03780; 3-hydroxyacyl-CoA dehydrogenase / enoyl-CoA hydratase / 3-hydroxybutyryl-CoA epimerase: M5E07_13190; 3-hydroxyacyl-CoA dehydrogenase / enoyl-CoA hydratase / 3-hydroxybutyryl-CoA epimerase / enoyl-CoA isomerase: fadB (M5E07_14725).
8) (3S)-3-Hydroxyadipyl-CoA <=> 3-Oxoadipyl-CoA. (3S)-3-Hydroxyadipyl-CoA + NAD+ <=> 3-Oxoadipyl-CoA + NADH + H+ (R06941, EC 1.1.1.157, 1.1.1.35). Catalysed by 3-hydroxybutyryl-CoA dehydrogenase: M5E07_03790; 3-hydroxyacyl-CoA dehydrogenase / enoyl-CoA hydratase / 3-hydroxybutyryl-CoA epimerase: M5E07_13190; 3-hydroxyacyl-CoA dehydrogenase / enoyl-CoA hydratase / 3-hydroxybutyryl-CoA epimerase / enoyl-CoA isomerase: fadB.
9) 3-Oxoadipyl-CoA <=> Succinyl-CoA. Succinyl-CoA + Acetyl-CoA <=> CoA + 3-Oxoadipyl-CoA (R00829, EC 2.3.1.16, 2.3.1.174). Catalysed by acetyl-CoA acyltransferase: fadA (M5E07_14730); 3-oxoadipyl-CoA thiolase: pcaF (M5E07_03795), pcaF (M5E07_06715), pcaF (M5E07_09015), pcaF (M5E07_10130).

Pentose phosphate pathway (Pentose phosphate cycle) (module M00004, partly present)
1) beta-D-Glucose 6-phosphate <=> D-Glucono-1,5-lactone 6-phosphate. Reaction R02736 or R10907. No gene is listed for this step.
2) D-Glucono-1,5-lactone 6-phosphate <=> 6-Phospho-D-gluconate. Reaction R02035. No gene is listed for this step.
3) 6-Phospho-D-gluconate <=> D-Ribulose 5-phosphate. Reaction R01528 or R10221. No gene is listed for this step.
4) D-Ribulose 5-phosphate <=> D-Xylulose 5-phosphate. Reaction R01529 (rpe), as in step 4 of module M00007.
5) From the product of step 3: D-Ribulose 5-phosphate <=> D-Ribose 5-phosphate. Reaction R01056 (rpiA), as in step 5 of module M00007.
6) D-Ribose 5-phosphate + D-Xylulose 5-phosphate <=> Sedoheptulose 7-phosphate + D-Glyceraldehyde 3-phosphate. Reaction R01641 (tkt), as in step 3 of module M00007.
7) Sedoheptulose 7-phosphate + D-Glyceraldehyde 3-phosphate <=> D-Erythrose 4-phosphate + D-Fructose 6-phosphate. Reaction R08575 (tal), as in step 2 of module M00007.
8) D-Erythrose 4-phosphate + D-Xylulose 5-phosphate <=> D-Fructose 6-phosphate + D-Glyceraldehyde 3-phosphate. Reaction R01067 (tkt), as in step 1 of module M00007.
9) D-Fructose 6-phosphate <=> alpha-D-Glucose 6-phosphate. alpha-D-Glucose 6-phosphate <=> D-Fructose 6-phosphate (R13199, EC 5.3.1.9). Catalysed by glucose-6-phosphate isomerase: pgi (M5E07_15775).
10) alpha-D-Glucose 6-phosphate <=> beta-D-Glucose 6-phosphate (R02739, EC 5.3.1.9). Catalysed by glucose-6-phosphate isomerase: pgi.

Trans-cinnamate degradation, trans-cinnamate => acetyl-CoA (module M00545, partly present)
1) trans-Cinnamate <=> cis-3-(3-Carboxyethenyl)-3,5-cyclohexadiene-1,2-diol. trans-Cinnamate + Oxygen + NADH + H+ <=> cis-3-(3-Carboxyethenyl)-3,5-cyclohexadiene-1,2-diol + NAD+ (R06783, EC 1.14.12.19). Catalysed by 3-phenylpropionate/trans-cinnamate dioxygenase ferredoxin reductase component: M5E07_14140; 3-phenylpropionate/trans-cinnamate dioxygenase subunit alpha: M5E07_14165; 3-phenylpropionate/trans-cinnamate dioxygenase subunit beta: M5E07_14160; 3-phenylpropionate/trans-cinnamate dioxygenase ferredoxin component: M5E07_14155.
2) cis-3-(3-Carboxyethenyl)-3,5-cyclohexadiene-1,2-diol <=> trans-2,3-Dihydroxycinnamate. cis-3-(3-Carboxyethenyl)-3,5-cyclohexadiene-1,2-diol + NAD+ <=> trans-2,3-Dihydroxycinnamate + NADH + H+ (R06785, EC 1.3.1.87). Catalysed by 2,3-dihydroxy-2,3-dihydrophenylpropionate dehydrogenase: hcaB (M5E07_14150).
3) From the substrate of step 1: trans-Cinnamate => trans-3-Hydroxycinnamate. Reaction R06781. No gene is listed for this step.
4) trans-3-Hydroxycinnamate <=> trans-2,3-Dihydroxycinnamate. trans-3-Hydroxycinnamate + Oxygen + NADH + H+ <=> trans-2,3-Dihydroxycinnamate + H2O + NAD+ (R06787, EC 1.14.13.127). Catalysed by 3-(3-hydroxy-phenyl)propionate hydroxylase: M5E07_11685.
5) trans-2,3-Dihydroxycinnamate <=> 2-Hydroxy-6-ketononatrienedioate. trans-2,3-Dihydroxycinnamate + Oxygen <=> 2-Hydroxy-6-ketononatrienedioate (R06788, EC 1.13.11.16). Catalysed by 2,3-dihydroxyphenylpropionate 1,2-dioxygenase: M5E07_14145.
6) 2-Hydroxy-6-ketononatrienedioate <=> 2-Hydroxy-2,4-pentadienoate. Reaction R06789. No gene is listed for this step.
7) 2-Hydroxy-2,4-pentadienoate <=> 4-Hydroxy-2-oxopentanoate. 2-Hydroxy-2,4-pentadienoate + H2O <=> 4-Hydroxy-2-oxopentanoate (R02601, EC 4.2.1.80). Catalysed by 2-keto-4-pentenoate hydratase: M5E07_14200.
8) 4-Hydroxy-2-oxopentanoate <=> Acetaldehyde. Acetaldehyde + Pyruvate <=> 4-Hydroxy-2-oxopentanoate (R00750, EC 4.1.3.39). Catalysed by 4-hydroxy-2-oxovalerate/4-hydroxy-2-oxohexanoate aldolase: dmpG (M5E07_14190).
9) Acetaldehyde <=> Acetyl-CoA. Acetaldehyde + CoA + NAD+ <=> Acetyl-CoA + NADH + H+ (R00228, EC 1.2.1.10). Catalysed by acetaldehyde/propanal dehydrogenase: M5E07_14195.

Formaldehyde assimilation, serine pathway (module M00346, partly present)
1) Glycine <=> L-Serine. 5,10-Methylenetetrahydrofolate + Glycine + H2O <=> Tetrahydrofolate + L-Serine (R00945, EC 2.1.2.1). Catalysed by glycine hydroxymethyltransferase: M5E07_10880.
2) L-Serine <=> Hydroxypyruvate. Reaction R00588. No gene is listed for this step.
3) Hydroxypyruvate <=> D-Glycerate. D-Glycerate + NAD+ <=> Hydroxypyruvate + NADH + H+ (R01388, EC 1.1.1.29, 1.1.1.81). Catalysed by glycerate dehydrogenase: M5E07_14300; glyoxylate/hydroxypyruvate/2-ketogluconate reductase: M5E07_09945.
4) D-Glycerate <=> 2-Phospho-D-glycerate. D-Glycerate + ATP <=> 2-Phospho-D-glycerate + ADP (R08572, EC 2.7.1.165). Catalysed by glycerate 2-kinase: M5E07_13915.
5) 2-Phospho-D-glycerate <=> Phosphoenolpyruvate. 2-Phospho-D-glycerate <=> Phosphoenolpyruvate + H2O (R00658, EC 4.2.1.11). Catalysed by enolase 1/2/3: eno (M5E07_08910).
6) Phosphoenolpyruvate <=> Oxaloacetate. Reaction R00345 (ppc), as in step 3 of module M00173.
7) Oxaloacetate <=> (S)-Malate. Reaction R00342 (M5E07_02070), as in step 8 of module M00982.
8) (S)-Malate <=> L-Malyl-CoA. Reaction R01256. No gene is listed for this step.
9) L-Malyl-CoA <=> Glyoxylate. Reaction R00473. No gene is listed for this step.
10) Glyoxylate <=> Glycine. Reaction R00588. No gene is listed for this step.

Ectoine biosynthesis, aspartate => ectoine (module M00033, partly present)
1) L-Aspartate <=> 4-Phospho-L-aspartate. ATP + L-Aspartate <=> ADP + 4-Phospho-L-aspartate (R00480, EC 2.7.2.4). Catalysed by aspartate kinase: M5E07_06135.
2) 4-Phospho-L-aspartate <=> L-Aspartate 4-semialdehyde. L-Aspartate 4-semialdehyde + Orthophosphate + NADP+ <=> 4-Phospho-L-aspartate + NADPH + H+ (R02291, EC 1.2.1.11). Catalysed by aspartate-semialdehyde dehydrogenase: asd (M5E07_13985).
3) L-Aspartate 4-semialdehyde <=> L-2,4-Diaminobutanoate. L-Glutamate + L-Aspartate 4-semialdehyde <=> 2-Oxoglutarate + L-2,4-Diaminobutanoate (R06977, EC 2.6.1.76). Catalysed by diaminobutyrate-2-oxoglutarate transaminase: M5E07_05430.
4) L-2,4-Diaminobutanoate <=> N(gamma)-Acetyldiaminobutyrate. Reaction R06978. No gene is listed for this step.
5) N(gamma)-Acetyldiaminobutyrate <=> Ectoine. Reaction R06979. No gene is listed for this step.

Assimilatory sulfate reduction, sulfate => H2S (module M00176, partly present)
1) Sulfate <=> Adenylyl sulfate. ATP + Sulfate <=> Diphosphate + Adenylyl sulfate (R00529, EC 2.7.7.4). Catalysed by sulfate adenylyltransferase subunit 1: cysN (M5E07_11410); sulfate adenylyltransferase subunit 2: cysD (M5E07_11415).
2) Adenylyl sulfate <=> 3'-Phosphoadenylyl sulfate. Reaction R00509. No gene is listed for this step.
3) 3'-Phosphoadenylyl sulfate <=> Sulfite. Thioredoxin + 3'-Phosphoadenylyl sulfate <=> Thioredoxin disulfide + Sulfite + Adenosine 3',5'-bisphosphate (R02021, EC 1.8.4.8). Catalysed by phosphoadenosine phosphosulfate reductase: M5E07_12935.
4) Sulfite <=> Hydrogen sulfide. Hydrogen sulfide + 3 NADP+ + 3 H2O <=> Sulfite + 3 NADPH + 3 H+ (R00858, EC 1.8.1.2). Catalysed by sulfite reductase (NADPH) flavoprotein alpha-component: M5E07_04015; sulfite reductase (NADPH) hemoprotein beta-component: M5E07_13145.

Assimilatory nitrate reduction, nitrate => ammonia (module M00531, partly present)
1) Nitrate <=> Nitrite. Nitrite + Acceptor + H2O <=> Nitrate + Reduced acceptor (R00798, EC 1.7.99.-). Catalysed by assimilatory nitrate reductase catalytic subunit: M5E07_08090.
2) Nitrite <=> Ammonia. Ammonia + 3 NAD+ + 2 H2O <=> Nitrite + 3 NADH + 3 H+ (R00787, EC 1.7.1.15, 1.7.1.4). Catalysed by nitrite reductase (NADH) large subunit: nirB (M5E07_08080); nitrite reductase [NAD(P)H] large subunit: nirD (M5E07_08085). Alternatively: Ammonia + 3 NADP+ + 2 H2O <=> Nitrite + 3 NADPH + 3 H+ (R00789, EC 1.7.1.4). Catalysed by nitrite reductase [NAD(P)H] large subunit: nirD.

Dimethylsulfoniopropionate (DMSP) degradation, demethylation pathway, DMSP => methanethiol (module M00990, partly present)
1) S,S-Dimethyl-beta-propiothetin <=> 3-(Methylthio)propanoate. Reaction R10333. No gene is listed for this step.
2) 3-(Methylthio)propanoate <=> 3-(Methylthio)propanoyl-CoA. ATP + 3-(Methylthio)propanoate + CoA <=> AMP + Diphosphate + 3-(Methylthio)propanoyl-CoA (R10820, EC 6.2.1.44). Catalysed by 3-(methylthio)propionyl---CoA ligase: M5E07_02820, M5E07_10260.
3) 3-(Methylthio)propanoyl-CoA <=> 3-(Methylthio)acryloyl-CoA. 3-(Methylthio)propanoyl-CoA + Acceptor <=> 3-(Methylthio)acryloyl-CoA + Reduced acceptor (R11130, EC 1.3.99.41). Catalysed by 3-(methylsulfanyl)propanoyl-CoA dehydrogenase: M5E07_01535, M5E07_13530, M5E07_13535.
4) 3-(Methylthio)acryloyl-CoA <=> Methanethiol + Acetaldehyde. Reaction R10936. No gene is listed for this step.

Further reactions
- Acetyl-CoA <=> Malonyl-CoA. ATP + Acetyl-CoA + HCO3- <=> ADP + Orthophosphate + Malonyl-CoA (R00742, EC 6.4.1.2). Catalysed by acetyl-CoA carboxylase, biotin carboxylase subunit: accC (M5E07_07735); acetyl-CoA carboxylase carboxyl transferase subunit alpha: M5E07_02920; acetyl-CoA carboxylase carboxyl transferase subunit beta: accD (M5E07_13430); acetyl-CoA carboxylase biotin carboxyl carrier protein: accB (M5E07_07740).
- 3-Hydroxypropionyl-CoA <=> Propenoyl-CoA. 3-Hydroxypropionyl-CoA <=> Propenoyl-CoA + H2O (R03045, EC 4.2.1.17). Catalysed by enoyl-CoA hydratase: M5E07_00910, M5E07_03780; 3-hydroxyacyl-CoA dehydrogenase / enoyl-CoA hydratase / 3-hydroxybutyryl-CoA epimerase: M5E07_13190; 3-hydroxyacyl-CoA dehydrogenase / enoyl-CoA hydratase / 3-hydroxybutyryl-CoA epimerase / enoyl-CoA isomerase: fadB.
- Crotonoyl-CoA <=> (S)-3-Hydroxybutanoyl-CoA. (S)-3-Hydroxybutanoyl-CoA <=> Crotonoyl-CoA + H2O (R03026, EC 4.2.1.17). Catalysed by enoyl-CoA hydratase: M5E07_00910, M5E07_03780; 3-hydroxyacyl-CoA dehydrogenase / enoyl-CoA hydratase / 3-hydroxybutyryl-CoA epimerase: M5E07_13190; 3-hydroxyacyl-CoA dehydrogenase / enoyl-CoA hydratase / 3-hydroxybutyryl-CoA epimerase / enoyl-CoA isomerase: fadB.
- (S)-3-Hydroxybutanoyl-CoA <=> Acetoacetyl-CoA. (S)-3-Hydroxybutanoyl-CoA + NAD+ <=> Acetoacetyl-CoA + NADH + H+ (R01975, EC 1.1.1.35). Catalysed by 3-hydroxyacyl-CoA dehydrogenase / enoyl-CoA hydratase / 3-hydroxybutyryl-CoA epimerase: M5E07_13190; 3-hydroxyacyl-CoA dehydrogenase / enoyl-CoA hydratase / 3-hydroxybutyryl-CoA epimerase / enoyl-CoA isomerase: fadB.
- Acetoacetyl-CoA <=> Acetyl-CoA. 2 Acetyl-CoA <=> CoA + Acetoacetyl-CoA (R00238, EC 2.3.1.16, 2.3.1.9). Catalysed by acetyl-CoA C-acetyltransferase: M5E07_07310, M5E07_11085, M5E07_13130, M5E07_13185; acetyl-CoA acyltransferase: fadA.
- 2-Hydroxymuconate semialdehyde <=> 2-Hydroxy-2,4-pentadienoate. 2-Hydroxy-2,4-pentadienoate + Formate <=> 2-Hydroxymuconate semialdehyde + H2O (R02604, EC 3.7.1.9). Catalysed by 2-hydroxymuconate-semialdehyde hydrolase: M5E07_14180.
- 2-Hydroxy-5-methyl-cis,cis-muconic semialdehyde <=> 2-Hydroxy-cis-hex-2,4-dienoate. 2-Hydroxy-5-methyl-cis,cis-muconic semialdehyde + H2O <=> Formate + 2-Hydroxy-cis-hex-2,4-dienoate (R05865, EC 3.7.1.9). Catalysed by 2-hydroxymuconate-semialdehyde hydrolase: M5E07_14180.
- 4-Hydroxy-2-oxohexanoic acid <=> Pyruvate + Propanal. Propanal + Pyruvate <=> 4-Hydroxy-2-oxohexanoic acid (R05298, EC 4.1.3.43). Catalysed by 4-hydroxy-2-oxovalerate/4-hydroxy-2-oxohexanoate aldolase: dmpG.
- Propanal <=> Propanoyl-CoA. Propanal + NAD+ + CoA <=> Propanoyl-CoA + NADH + H+ (R09097, EC 1.2.1.87). Catalysed by acetaldehyde/propanal dehydrogenase: M5E07_14195.
- Oxaloacetate + Acetyl-CoA <=> Citrate. Citrate + CoA <=> Acetyl-CoA + H2O + Oxaloacetate (R00351, EC 2.3.3.1, 2.3.3.5). Catalysed by citrate synthase: gltA (M5E07_11835); 2-methylcitrate synthase: prpC.
- Isocitrate <=> Oxalosuccinate. Isocitrate + NADP+ <=> Oxalosuccinate + NADPH + H+ (R01899, EC 1.1.1.42). Catalysed by isocitrate dehydrogenase: M5E07_10580.
- Oxalosuccinate <=> 2-Oxoglutarate. Oxalosuccinate <=> 2-Oxoglutarate + CO2 (R00268, EC 1.1.1.42). Catalysed by isocitrate dehydrogenase: M5E07_10580.
- 2-Oxoglutarate <=> L-Glutamate. L-Glutamate + NADP+ + H2O <=> 2-Oxoglutarate + Ammonia + NADPH + H+ (R00248, EC 1.4.1.13, 1.4.1.3, 1.4.1.4). Catalysed by glutamate dehydrogenase (NAD(P)+): M5E07_15650; glutamate dehydrogenase (NADP+): gdhA (M5E07_11625); glutamate synthase (NADPH) large chain: gltB (M5E07_01245); glutamate synthase (NADPH) small chain: M5E07_01250.
- 5-Oxopentanoate <=> Glutarate. 5-Oxopentanoate + NAD+ + H2O <=> Glutarate + NADH + H+ (R02401, EC 1.2.1.20). Catalysed by succinate-semialdehyde dehydrogenase / glutarate-semialdehyde dehydrogenase: M5E07_00825.
- Glutarate <=> Glutaryl-CoA. Glutarate + Succinyl-CoA <=> Glutaryl-CoA + Succinate (R13035, EC 2.8.3.-). Catalysed by glutaryl-CoA transferase: M5E07_09030.
- Glutaryl-CoA <=> Crotonoyl-CoA. Glutaryl-CoA + Electron-transferring flavoprotein <=> Crotonoyl-CoA + Reduced electron-transferring flavoprotein + CO2 (R02488, EC 1.3.8.6). Catalysed by glutaryl-CoA dehydrogenase: M5E07_09035.
- L-Lysine <=> D-Lysine (R00460, EC 5.1.1.10). Catalysed by amino-acid racemase: alr (M5E07_15615).
- Acetate <=> Acetyl-CoA. ATP + Acetate + CoA <=> AMP + Diphosphate + Acetyl-CoA (R00235, EC 6.2.1.1). Catalysed by acetyl-CoA synthetase: acs (M5E07_00675), M5E07_00900, M5E07_07100.
- 10-Formyltetrahydrofolate <=> 5,10-Methenyltetrahydrofolate. 5,10-Methenyltetrahydrofolate + H2O <=> 10-Formyltetrahydrofolate + H+ (R01655, EC 3.5.4.9). Catalysed by methylenetetrahydrofolate dehydrogenase (NADP+) / methenyltetrahydrofolate cyclohydrolase: folD (M5E07_04145).
- 5,10-Methenyltetrahydrofolate <=> 5,10-Methylenetetrahydrofolate. 5,10-Methylenetetrahydrofolate + NADP+ <=> 5,10-Methenyltetrahydrofolate + NADPH (R01220, EC 1.5.1.5). Catalysed by methylenetetrahydrofolate dehydrogenase (NADP+) / methenyltetrahydrofolate cyclohydrolase: folD.
- 5,10-Methylenetetrahydrofolate <=> 5-Methyltetrahydrofolate. 5-Methyltetrahydrofolate + NAD+ <=> 5,10-Methylenetetrahydrofolate + NADH + H+ (R07168, EC 1.5.1.54). Catalysed by methylenetetrahydrofolate reductase (NADH): metF (M5E07_05095), M5E07_07560.
- (2R)-3-Sulfolactate <=> 3-Sulfopyruvate. (2R)-3-Sulfolactate + NAD+ <=> 3-Sulfopyruvate + NADH + H+ (R07136, EC 1.1.1.37). Catalysed by malate dehydrogenase: M5E07_02070.
- 5-Carboxymethyl-2-hydroxymuconate <=> 5-Carboxy-2-oxohept-3-enedioate (R04379, EC 5.3.3.10). Catalysed by 5-carboxymethyl-2-hydroxymuconate isomerase: M5E07_12845.
- 3-Oxopropanoate <=> Acetyl-CoA. 3-Oxopropanoate + CoA + NAD+ <=> Acetyl-CoA + CO2 + NADH + H+ (R00705, EC 1.2.1.18, 1.2.1.27). Catalysed by malonate-semialdehyde dehydrogenase (acetylating) / methylmalonate-semialdehyde dehydrogenase: M5E07_00890.
- 3-Oxopropanoate <=> Acetyl-CoA. 3-Oxopropanoate + CoA + NADP+ <=> Acetyl-CoA + CO2 + NADPH + H+ (R00706, EC 1.2.1.18). Catalysed by malonate-semialdehyde dehydrogenase (acetylating) / methylmalonate-semialdehyde dehydrogenase: M5E07_00890.
- (S)-Malate <=> Pyruvate + CO2. (S)-Malate + NADP+ <=> Pyruvate + CO2 + NADPH + H+ (R00216, EC 1.1.1.40). Catalysed by malate dehydrogenase (oxaloacetate-decarboxylating)(NADP+): M5E07_05080.
- Acetaldehyde <=> Acetate. Acetaldehyde + NADP+ + H2O <=> Acetate + NADPH + H+ (R00711, EC 1.2.1.-). Catalysed by aldehyde dehydrogenase: M5E07_09835.
- Glycolate <=> Glyoxylate. Glycolate + NADP+ <=> Glyoxylate + NADPH + H+ (R00465, EC 1.1.1.79). Catalysed by glyoxylate/hydroxypyruvate/2-ketogluconate reductase: M5E07_09945.
- Glycolate <=> Glyoxylate. Glycolate + NAD+ <=> Glyoxylate + NADH + H+ (R00717, EC 1.1.1.29). Catalysed by glycerate dehydrogenase: M5E07_14300.
- Succinate <=> Succinyl-CoA. Succinyl-CoA + Acetate <=> Acetyl-CoA + Succinate (R10343, EC 2.8.3.18). Catalysed by succinyl-CoA:acetate CoA-transferase: M5E07_01055.
- Fumarate + Acetoacetate <=> 4-Fumarylacetoacetate. Acetoacetate + Fumarate <=> 4-Fumarylacetoacetate + H2O (R01364, EC 3.7.1.2). Catalysed by fumarylacetoacetase: fahA (M5E07_02530).
- (S)-Malate <=> Glyoxylate. (S)-Malate + CoA <=> Acetyl-CoA + H2O + Glyoxylate (R00472, EC 2.3.3.9). Catalysed by malate synthase: M5E07_09575.
- Pyruvate <=> Acetyl-CoA. Pyruvate + CoA + NAD+ <=> Acetyl-CoA + CO2 + NADH + H+ (R00209, EC 1.2.1.104). Catalysed by pyruvate dehydrogenase E1 component: aceE (M5E07_00585); dihydrolipoyl dehydrogenase: M5E07_02140, lpdA (M5E07_08460), lpdA (M5E07_11800); pyruvate dehydrogenase E2 component (dihydrolipoyllysine-residue acetyltransferase): M5E07_00590, M5E07_08455.
- Pyruvate + Succinate semialdehyde <=> 2,4-Dihydroxyhept-2-enedioate. Succinate semialdehyde + Pyruvate <=> 2,4-Dihydroxyhept-2-enedioate (R01647, EC 4.1.2.52). Catalysed by 4-hydroxy-2-oxoheptanedioate aldolase: hpaI (M5E07_07420).
- Succinate semialdehyde <=> Succinate. Succinate semialdehyde + NAD+ + H2O <=> Succinate + NADH + H+ (R00713, EC 1.2.1.16). Catalysed by succinate-semialdehyde dehydrogenase / glutarate-semialdehyde dehydrogenase: M5E07_00825.
- Succinate semialdehyde <=> Succinate. Succinate semialdehyde + NADP+ + H2O <=> Succinate + NADPH + H+ (R00714, EC 1.2.1.16, 1.2.1.79). Catalysed by succinate-semialdehyde dehydrogenase / glutarate-semialdehyde dehydrogenase: M5E07_00825.
- (S)-3-Hydroxybutanoyl-CoA <=> Acetoacetyl-CoA. (S)-3-Hydroxybutanoyl-CoA + NADP+ <=> Acetoacetyl-CoA + NADPH + H+ (R01976, EC 1.1.1.157). Catalysed by 3-hydroxybutyryl-CoA dehydrogenase: M5E07_03790.
- 4-Methylcatechol <=> 3-Methyl-cis,cis-hexadienedioate. 4-Methylcatechol + Oxygen <=> 3-Methyl-cis,cis-hexadienedioate (R05299, EC 1.13.11.1). Catalysed by catechol 1,2-dioxygenase: catA.
